# Cardiolipin Biosynthesis CL(14:1(11Z)/16:1(11Z)/20:0/20:0) (SMP0009273, PW010131)

Organism: Saccharomyces cerevisiae
Category: Metabolic

## Reactions and transport
1. Hydrogen Ion + Glycerone phosphate + NADPH => NADP + Glycerol 3-phosphate
2. (2E)-Hexadecenoyl-CoA + Glycerol 3-phosphate => Coenzyme A + 1-palmitoylglycerol 3-phosphate; enzyme: Glycerol-3-phosphate O-acyltransferase (GPT2, SCT1)
3. Palmityl-CoA + 1-palmitoylglycerol 3-phosphate => Coenzyme A + PA(14:1(11Z)/16:1(11Z)); enzyme: oleoyl-CoA: lysophosphatidate acyltransferase (LOA1, ALE1, TGL4, SLC1, TGL5)
4. Transport: PA(14:1(11Z)/16:1(11Z)) [Endoplasmic Reticulum] => PA(14:1(11Z)/16:1(11Z)) [Mitochondrial Outer Membrane]; transporter: ERMES COMPLEX (MMM1, MDM12, MDM10, MDM34)
5. Transport: PA(14:1(11Z)/16:1(11Z)) [Mitochondrial Outer Membrane] => PA(14:1(11Z)/16:1(11Z)) [Inner Membrane]; transporter: Ups1/Mdm35p heterodimer (UPS1, MDM35)
6. Cytidine triphosphate + Hydrogen Ion + PA(14:1(11Z)/16:1(11Z)) => CDP-DG(14:1(11Z)/16:1(11Z)) + Pyrophosphate; enzyme: Phosphatidate cytidylyltransferase (CDS1, TAM41); EC 2.7.7.41
7. CDP-DG(14:1(11Z)/16:1(11Z)) + Glycerol 3-phosphate => Cytidine monophosphate + Hydrogen Ion + PGP(14:1(11Z)/16:1(11Z)); enzyme: CDP-diacylglycerol--glycerol-3-phosphate 3-phosphatidyltransferase (PGS1); EC 2.7.8.5
8. Water + PGP(14:1(11Z)/16:1(11Z)) => PG(14:1(11Z)/16:1(11Z)) + Phosphate; enzyme: Phosphatidylglycerophosphatase GEP4, mitochondrial (GEP4); EC 3.1.3.27
9. PG(14:1(11Z)/16:1(11Z)) + CDP-DG(20:0/20:0) => Cytidine monophosphate + CL(14:1(11Z)/16:1(11Z)/20:0/20:0) + Hydrogen Ion; enzyme: Cardiolipin synthase (CMP-forming) (CRD1); EC 2.7.8.41
10. CL(14:1(11Z)/16:1(11Z)/20:0/20:0) => CL(14:1(11Z)/16:1(11Z)/20:0/20:0) (the change is not specified)
11. CL(14:1(11Z)/16:1(11Z)/20:0/20:0) => 1-MLCL(0:0/16:0/16:0/16:0); enzyme: lipase Cldp1 (CENPK1137D_3078)
12. 1-MLCL(0:0/16:0/16:0/16:0) => 2-MLCL(16:0/16:0/16:0/0:0)
13. 2-MLCL(16:0/16:0/16:0/0:0) => 2-MLCL(16:0/16:0/16:0/0:0) (the change is not specified)
14. 2-MLCL(16:0/16:0/16:0/0:0) => CL(14:1(11Z)/16:1(11Z)/20:0/20:0); enzyme: transacylase Taz1p (CENPK1137D_1833)

## Proteins
Glycerol-3-phosphate O-acyltransferase 2 (GPT2, P36148); Glycerol-3-phosphate O-acyltransferase 1 (SCT1, P32784); acyl-CoA:lyso-phospholipid acyltransferase (ALE1, Q08548); Probable 1-acyl-sn-glycerol-3-phosphate acyltransferase (SLC1, P33333); Lipase 4 (TGL4, P36165); Lysophosphatidic acid:oleoyl-CoA acyltransferase 1 (LOA1, Q06508); Lipase 5 (TGL5, Q12043); CDP-diacylglycerol--glycerol-3-phosphate 3-phosphatidyltransferase (PGS1, P25578); Phosphatidate cytidylyltransferase, mitochondrial (TAM41, P53230); Phosphatidylglycerophosphatase GEP4, mitochondrial (GEP4, P38812); Protein UPS1, mitochondrial (UPS1, Q05776); Mitochondrial distribution and morphology protein 34 (MDM34, P53083); Phosphatidate cytidylyltransferase (CDS1, P38221); Mitochondrial distribution and morphology protein 35 (MDM35, O60200); Maintenance of mitochondrial morphology protein 1 (MMM1, P41800); Mitochondrial distribution and morphology protein 10 (MDM10, P18409); Mitochondrial distribution and morphology protein 12 (MDM12, Q92328); Cardiolipin synthase (CMP-forming) (CRD1, Q07560); lipase Cldp1 (CENPK1137D_3078, N1P9W4); transacylase Taz1p (CENPK1137D_1833, N1NWI7)

## Metabolites
(2E)-Hexadecenoyl-CoA; 1-MLCL(0:0/16:0/16:0/16:0); 1-palmitoylglycerol 3-phosphate; 2-MLCL(16:0/16:0/16:0/0:0); CDP-DG(14:1(11Z)/16:1(11Z)); CDP-DG(20:0/20:0); CL(14:1(11Z)/16:1(11Z)/20:0/20:0); Coenzyme A; Cytidine monophosphate; Cytidine triphosphate; Glycerol 3-phosphate; Glycerone phosphate; Hydrogen Ion; NADP; NADPH; PA(14:1(11Z)/16:1(11Z)); PG(14:1(11Z)/16:1(11Z)); PGP(14:1(11Z)/16:1(11Z)); Palmityl-CoA; Phosphate; Pyrophosphate; Water

## Summary
The biosynthesis of cardiolipin (CL) begins in the endoplasmic reticulum. Glycerone phosphate interacts with an NADPH resulting in the release of NADP and glycerol 3-phosphate. Glycerol 3-phosphate reacts with glycerol-3-phosphate O-acyltransferase resulting in the release of 1-acyl-sn-glycerol 3-phosphate (lysophosphatidic acid or LysoPA). The resulting compound reacts with an acyl-CoA via lysophosphatidate acyltransferase, resulting in the release of a phosphatidic acid (PA or 1,2-diacyl-sn-glycerol 3-phosphate). Phosphatidic acid is transported to the mitochondrial outer membrane. Once in, it gets transported into the mitochondrial inner membrane. The phosphatidic acid reacts with cytidine triphosphate through a phosphatidate cytidyltransferase resulting in the release of a CDP-diacylglycerol (CDP-DG). The resulting compound reacts with a glycerol 3-phosphate through a CDP-diacylglycerol-glycerol-3-phosphate 3-phosphatidyltransferase resulting in the release of cytidine monophosphate and phosphatidylglycerophosphate (PGP). PGP reacts with phosphatidylglycerophosphatase GEP4 resulting in the release of phosphatidylglycerol (PG). PG reacts with a CDP-DG through a cardiolipin synthase resulting in the release of CL and cytidine monophosphate. Cardiolipin remodelling begins with the removal of an acyl chain to form 1-monolysocardiolipin (1-MLCL) via the lipase Cld1p. This is followed by the enzyme Taz1p transferring an acyl chain from a phospholipid (e.g. phosphatidylcholine) to reform cardiolipin.